One subsystem of Path2Models BMID000000141718, a genome-scale metabolic model of Rhizobium meliloti (strain 1021): 4 reactions and 7 genes.
The model assigns no subsystems; reactions are grouped by the KEGG pathway of their KEGG reaction, so a group may be only a fragment of its pathway. Arrows are two-way because the pipeline did not curate directions.

1. Digalactosylceramide galactohydrolase, EC 3.2.1.22
   H2O + lactosyl-N-acylsphingosine <=> D-galactosyl-N-acylsphingosine + D-galactopyranose  (intracellular)
   Genes: SM_b21643 or SM_b21648

2. Sulfatide sulfohydrolase, EC 3.1.6.1, 3.1.6.8
   2 H(+) + D-galactosyl-N-acylsphingosine + sulfate <=> galactosylceramide sulfate + H2O  (intracellular)
   Genes: SM_b20915 or SMa0943 or SMa1683 or SMc00954

3. R06099, EC 3.2.1.23
   H2O + lactosyl-N-acylsphingosine <=> beta-D-glucosyl-(1<->1)-ceramide + D-galactopyranose  (intracellular)
   Genes: SM_b21655

4. UDP-galactose:beta-D-glucosyl-(1<->1)-ceramide beta-1,4-galactosyltransferase, EC 2.4.1.274, 2.4.1.275
   H(+) + UDP + lactosyl-N-acylsphingosine <=> beta-D-glucosyl-(1<->1)-ceramide + UDP-alpha-D-galactose  (intracellular)
   Genes: SM_b21655

Subsystem: Sphingolipid metabolism